Lipopolysaccharide biosynthesis in Escherichia coli O111 H str 11128
Subsystem of AGORA2 Escherichia coli O111 H str 11128, a genome-scale metabolic model of Escherichia coli O111 H str 11128, version 2.01. It holds 30 reactions and 23 genes.

1. 3-deoxy-D-manno-octulosonic-acid 8-phosphate synthease, reversible, EC 2.5.1.55
   D-Arabinose 5-phosphate + Water + Phosphoenolpyruvate ⇌ 3-Deoxy-D-manno-octulosonate 8-phosphate + hydrogenphosphate  (cytosol)
   Genes: ECO111_RS08160

2. 3-deoxy-manno-octulosonate-8-phosphatase, EC 3.1.3.45
   Water + 3-Deoxy-D-manno-octulosonate 8-phosphate → 3-Deoxy-D-manno-2-octulosonate + hydrogenphosphate  (cytosol)
   Genes: ECO111_RS21035

3. 3-deoxy-manno-octulosonate cytidylyltransferase, EC 2.7.7.38
   CTP + 3-Deoxy-D-manno-2-octulosonate → CMP-3-deoxy-D-manno-octulosonate + Diphosphate  (cytosol)
   Genes: ECO111_RS05180

4. 3-deoxy-D-manno-octulosonic acid transferase, EC 2.4.99.13
   CMP-3-deoxy-D-manno-octulosonate + KDO-lipid IV(A) ⇌ CMP + proton + KDO(2)-lipid IV(A)  (cytosol)

5. Endotoxin Synthesis (lauroyl transferase), EC 2.3.1.-
   Dodecanoyl-ACP (n-C12:0ACP) + KDO(2)-lipid IV(A) → acyl carrier protein + KDO(2)-lipid IV(A) with laurate  (cytosol)
   Genes: ECO111_RS30030 or ECO111_RS16240 or ECO111_RS07085 or ECO111_RS12450

6. Endotoxin Synthesis (myristoyl transferase), EC 2.3.1.-
   KDO(2)-lipid IV(A) with laurate + Myristoyl-ACP (n-C14:0ACP) → acyl carrier protein + KDO(2)-lipid (A)  (cytosol)

7. heptosyltransferase I (LPS core synthesis), EC 2.4.1.-
   ADP-L-glycero-D-manno-heptose + KDO(2)-lipid (A) → ADP + proton + heptosyl-kdo2-lipidA  (cytosol)
   Genes: ECO111_RS23260

8. heptosyltransferase II (LPS core synthesis), EC 2.4.1.-
   ADP-L-glycero-D-manno-heptose + heptosyl-kdo2-lipidA → ADP + proton + heptosyl-heptosyl-kdo2-lipidA  (cytosol)
   Genes: ECO111_RS23255

9. LPS heptose kinase I (LPS core synthesis), EC 2.7.1.166
   ATP + heptosyl-heptosyl-kdo2-lipidA → ADP + proton + phospho-heptosyl-heptosyl-kdo2-lipidA  (cytosol)
   Genes: ECO111_RS23290

10. heptosyltransferase III (LPS core synthesis), EC 2.4.1.-
   ADP-L-glycero-D-manno-heptose + phospho-heptosyl-heptosyl-kdo2-lipidA → ADP + proton + heptosyl-phospho-heptosyl-heptosyl-kdo2-lipidA  (cytosol)
   Genes: ECO111_RS23300

11. LPS heptose kinase II (LPS core synthesis), EC 2.7.1.167
   ATP + heptosyl-phospho-heptosyl-heptosyl-kdo2-lipidA → ADP + proton + phospho-heptosyl-phospho-heptosyl-heptosyl-kdo2-lipidA  (cytosol)
   Genes: ECO111_RS23280

12. 3-deoxy-D-manno-octulosonic acid transferase III (LPS core biosynthesis), EC 2.4.99.12
   CMP-3-deoxy-D-manno-octulosonate + phospho-heptosyl-phospho-heptosyl-heptosyl-kdo2-lipidA → CMP + proton + kdo-phospho-heptosyl-phospho-heptosyl-heptosyl-kdo2-lipidA  (cytosol)

13. rhamnosyltransferase I (LPS core biosynthesis), EC 2.4.1.-
   dTDP-L-rhamnose + kdo-phospho-heptosyl-phospho-heptosyl-heptosyl-kdo2-lipidA → dTDP + proton + inner core oligosaccharide lipid A (E coli)  (cytosol)

14. glucosyltransferase I (LPS core synthesis), EC 2.4.1.-
   inner core oligosaccharide lipid A (E coli) + UDPglucose → glucosyl-inner core oligosaccharide lipid A + proton + UDP  (cytosol)
   Genes: ECO111_RS23295

15. galactosyltransferase I (LPS core synthesis), EC 2.4.1.-
   glucosyl-inner core oligosaccharide lipid A + UDPglucose → galactosyl-glucosyl-inner core oligosaccharide lipid A + proton + UDP  (cytosol)

16. glucosyltransferase II (LPS core synthesis), EC 2.4.1.-
   galactosyl-glucosyl-inner core oligosaccharide lipid A + UDPglucose → glucosyl-galactosyl-glucosyl-inner core oligosaccharide lipid A + proton + UDP  (cytosol)
   Genes: ECO111_RS23285

17. glucosyltransferase III (LPS core synthesis), EC 2.4.1.-
   glucosyl-galactosyl-glucosyl-inner core oligosaccharide lipid A + UDPglucose → glucosyl-glucosyl-galactosyl-glucosyl-inner core oligosaccharide lipid A + proton + UDP  (cytosol)

18. heptosyltransferase IV (LPS core synthesis), EC 2.4.1.56
   ADP-L-glycero-D-manno-heptose + glucosyl-glucosyl-galactosyl-glucosyl-inner core oligosaccharide lipid A → ADP + core oligosaccharide lipid A + proton  (cytosol)
   Genes: ECO111_RS23270

19. 3-deoxy-D-manno-octulosonic acid transferase, EC 2.4.99.12
   CMP-3-deoxy-D-manno-octulosonate + 2,3,23-Tetrakis(beta-hydroxymyristoyl)-D-glucosaminyl-1,6-beta-D-glucosamine 1,4-bisphosphate → CMP + proton + KDO-lipid IV(A)  (cytosol)

20. sedoheptulose 7-phosphate isomerase (reversible), EC 5.3.1.-
   Sedoheptulose 7-phosphate ⇌ D-Glycero-D-manno-heptose 7-phosphate  (cytosol)

21. D-glycero-D-manno-heptose 7-phosphate kinase, EC 2.7.1.167, 2.7.7.70
   ATP + D-Glycero-D-manno-heptose 7-phosphate → ADP + D-Glycero-D-manno-heptose 1,7-bisphosphate + proton  (cytosol)

22. D-glycero-D-manno-heptose 1,7-bisphosphate phosphatase, EC 3.1.3.82, 3.1.3.83
   D-Glycero-D-manno-heptose 1,7-bisphosphate + Water → D-Glycero-D-manno-heptose 1-phosphate + hydrogenphosphate  (cytosol)
   Genes: ECO111_RS01035

23. D-glycero-D-manno-hepose 1-phosphate adenyltransferase, EC 2.7.1.167, 2.7.7.70
   ATP + D-Glycero-D-manno-heptose 1-phosphate + proton → ADP-D-glycero-D-manno-heptose + Diphosphate  (cytosol)

24. ADP-D-glycero-D-manno-heptose epimerase, EC 5.1.3.20
   ADP-D-glycero-D-manno-heptose → ADP-L-glycero-D-manno-heptose  (cytosol)
   Genes: ECO111_RS23250

25. dTDP-4-dehydrorhamnose reductase, reversible, EC 1.1.1.133
   dTDP-4-dehydro-6-deoxy-L-mannose(2-) + proton + Nicotinamide adenine dinucleotide phosphate - reduced ⇌ dTDP-L-rhamnose + Nicotinamide adenine dinucleotide phosphate  (cytosol)

26. UDP-3-O-acetylglucosamine deacetylase, EC 3.5.1.108
   Water + UDP-3-O-(3-hydroxytetradecanoyl)-N-acetylglucosamine → Acetate + UDP-3-O-(3-hydroxytetradecanoyl)-D-glucosamine  (cytosol)
   Genes: ECO111_RS00505

27. UDP-3-O-(3-hydroxymyristoyl)glucosamine acyltransferase, EC 2.3.1.191
   (R)-3-Hydroxytetradecanoyl-[acyl-carrier protein] + UDP-3-O-(3-hydroxytetradecanoyl)-D-glucosamine → acyl carrier protein + proton + UDP-2,3-bis(3-hydroxytetradecanoyl)glucosamine  (cytosol)
   Genes: ECO111_RS12420 or ECO111_RS00920

28. Lipid A disaccaride synthase, EC 2.4.1.182
   2,3-Bis(3-hydroxytetradecanoyl)-beta-D-glucosaminyl 1-phosphate + UDP-2,3-bis(3-hydroxytetradecanoyl)glucosamine → proton + Lipid A Disaccharide + UDP  (cytosol)
   Genes: ECO111_RS00935

29. Tetraacyldisaccharide 4kinase, EC 2.7.1.130
   ATP + Lipid A Disaccharide → ADP + proton + 2,3,23-Tetrakis(beta-hydroxymyristoyl)-D-glucosaminyl-1,6-beta-D-glucosamine 1,4-bisphosphate  (cytosol)
   Genes: ECO111_RS05165

30. UDP-sugar hydrolase, EC 3.6.1.45
   Water + UDP-2,3-bis(3-hydroxytetradecanoyl)glucosamine → 2 proton + 2,3-Bis(3-hydroxytetradecanoyl)-beta-D-glucosaminyl 1-phosphate + UMP  (cytosol)
   Genes: ECO111_RS02870